iMK_draft04 (jdtibochab/sensitivityAnalysis): Folate Metabolism
Organism: an organism or community that the file does not name
7 reactions and 15 genes.
The model file names no subsystems; reactions are grouped by the subsystem or pathway that their identifiers have in BiGG, VMH, KEGG or MetaCyc, so a group may be only a fragment of its pathway.

reaction | equation | compartment | EC | gene rule | PMID
Alkaline phosphatase  Dihydroneopterin | 3 H2O + 2-Amino-4-hydroxy-6-(erythro-1,2,3-trihydroxypropyl)dihydropteridine triphosphate → 2 H+ + 3 Phosphate + Dihydroneopterin | cytosol | 3.1.3.1 | CylT003197-RA or CylT003198-RA or CylT012046-RA or CylT014001-RA or CylT014002-RA or CylT017905-RA | -
Aspartate oxidase | FAD [mitochondria] + L-Aspartate [cytosol] → FADH2 [mitochondria] + H+ [cytosol] + Iminoaspartate [cytosol] | several | 1.4.3.16 | CylT013397-RA | -
ASPOcm | FAD [mitochondria] + L-Aspartate [cytosol] → FADH2 [mitochondria] + Iminoaspartate [cytosol] | several | 1.4.3.16 | CylT013397-RA | -
5 formethyltetrahydrofolate cyclo ligase  mitochondrial | ATP C10H12N5O13P3 + 5-Formyltetrahydrofolate → ADP C10H12N5O10P2 + Phosphate + 5,10-Methenyltetrahydrofolate | mitochondria | 6.3.3.2 | CylT015890-RA or CylT020872-RA or CylT029979-RA | -
Glycine Cleavage System | 5,6,7,8-Tetrahydrofolate + Glycine + NAD+ → 5,10-Methylenetetrahydrofolate + Ammonium + CO2 + NADH | cytosol | 1.4.4.2, 1.8.1.4, 2.1.2.10 | CylT004614-RA or CylT006192-RA or CylT007530-RA or CylT010957-RA or CylT013787-RA | -
Aminomethyltransferase | 5-Formyltetrahydrofolate + H+ → 5,10-Methenyltetrahydrofolate + H2O | cytosol | 2.1.2.10 | CylT004614-RA or CylT006192-RA or CylT007530-RA or CylT010957-RA or CylT013787-RA | -
Tetrahydrofolate aminomethyltransferase | 5,10-Methenyltetrahydrofolate + H2O → 5-Formyltetrahydrofolate + H+ | cytosol | 2.1.2.10 | CylT004614-RA or CylT006192-RA or CylT007530-RA or CylT010957-RA or CylT013787-RA | -

Genes: CylT003197-RA, CylT003198-RA, CylT012046-RA, CylT014001-RA, CylT014002-RA, CylT017905-RA, CylT013397-RA, CylT004614-RA, CylT006192-RA, CylT007530-RA, CylT010957-RA, CylT013787-RA, CylT015890-RA, CylT020872-RA, CylT029979-RA